A KEGG organism pathway
Organism: Zymomonas mobilis subsp. mobilis NCIMB 11163 (Prokaryotes > Bacteria > Alphaproteobacteria > Zymomonas)
Derived from the reference map by orthology, which does not show that the pathway is active here.

[Reaction sequence 1]
1) L-Aspartate => Iminoaspartate. L-Aspartate + Oxygen <=> Iminoaspartate + Hydrogen peroxide (R00481, EC 1.4.3.16). Catalysed by L-aspartate oxidase: Za10_1059.
2) Iminoaspartate => Quinolinate. Quinolinate + 2 H2O + Orthophosphate <=> Iminoaspartate + Glycerone phosphate (R04292, EC 2.5.1.72). Catalysed by quinolinate synthase: Za10_1269.
3) Quinolinate => Nicotinate D-ribonucleotide. Nicotinate D-ribonucleotide + Diphosphate + CO2 <=> Quinolinate + 5-Phospho-alpha-D-ribose 1-diphosphate (R03348, EC 2.4.2.19). Catalysed by nicotinate-nucleotide pyrophosphorylase (carboxylating): Za10_1270.
4) Nicotinate D-ribonucleotide <=> Deamino-NAD+. ATP + Nicotinate D-ribonucleotide <=> Diphosphate + Deamino-NAD+ (R03005, EC 2.7.7.18). Catalysed by nicotinate-nucleotide adenylyltransferase: Za10_1555.
5) Deamino-NAD+ => NAD+. ATP + Deamino-NAD+ + Ammonia <=> AMP + Diphosphate + NAD+ (R00189, EC 6.3.1.5). Catalysed by NAD+ synthase: Za10_0399.

[Further reactions]
- Succinate semialdehyde => Succinate. Succinate semialdehyde + NAD+ + H2O <=> Succinate + NADH + H+ (R00713, EC 1.2.1.16). Catalysed by succinate-semialdehyde dehydrogenase / glutarate-semialdehyde dehydrogenase: Za10_1470.
- Succinate semialdehyde => Succinate. Succinate semialdehyde + NADP+ + H2O <=> Succinate + NADPH + H+ (R00714, EC 1.2.1.16, 1.2.1.79). Catalysed by succinate-semialdehyde dehydrogenase / glutarate-semialdehyde dehydrogenase: Za10_1470.
- Nicotinate D-ribonucleotide => Nicotinate D-ribonucleoside. Nicotinate D-ribonucleotide + H2O <=> Nicotinate D-ribonucleoside + Orthophosphate (R03346, EC 3.1.3.5). Catalysed by 5'/3'-nucleotidase: Za10_0317.
- Deamino-NAD+ => Nicotinate D-ribonucleotide. Deamino-NAD+ + H2O <=> AMP + Nicotinate D-ribonucleotide (R03004, EC 3.6.1.9). Catalysed by nucleoside triphosphate diphosphatase: Za10_0223.
- NAD+ => Nicotinamide D-ribonucleotide. NAD+ + H2O <=> AMP + Nicotinamide D-ribonucleotide (R00103, EC 3.6.1.9). Catalysed by nucleoside triphosphate diphosphatase: Za10_0223.
- Nicotinamide D-ribonucleotide <=> NAD+. ATP + Nicotinamide D-ribonucleotide <=> Diphosphate + NAD+ (R00137, EC 2.7.7.18). Catalysed by nicotinate-nucleotide adenylyltransferase: Za10_1555.
- NAD+ => NADP+. ATP + NAD+ <=> ADP + NADP+ (R00104, EC 2.7.1.23). Catalysed by NAD+ kinase: Za10_0022.
- Nicotinamide D-ribonucleotide => Nicotinate D-ribonucleotide. Nicotinamide D-ribonucleotide + H2O <=> Nicotinate D-ribonucleotide + Ammonia (R02322, EC 3.5.1.42). Catalysed by nicotinamide-nucleotide amidase: Za10_0196.
- Nicotinamide D-ribonucleotide => Nicotinamide-beta-riboside. Nicotinamide D-ribonucleotide + H2O <=> Nicotinamide-beta-riboside + Orthophosphate (R02323, EC 3.1.3.5). Catalysed by 5'/3'-nucleotidase: Za10_0317.

The pathway described above: Nicotinate and nicotinamide metabolism - Zymomonas mobilis subsp. mobilis NCIMB 11163
KEGG pathway zmn00760
Class: Metabolism > Metabolism of cofactors and vitamins

[Modules complete in this genome]
- NAD biosynthesis, aspartate => quinolinate => NAD (M00115)
